One subsystem of AGORA2 Staphylococcus aureus subsp aureus CIG1150, a genome-scale metabolic model of Staphylococcus aureus subsp aureus CIG1150, version 2.01: 4 reactions and 3 genes.

1. 5-aminosalicylic acid acetylation
   5-Aminosalicylic Acid (Mesalamine) [extracellular space] + Acetyl-CoA [cytosol] -> N-Acetyl-5-Aminosalicylic Acid [extracellular space] + CoA [cytosol]
   Genes: 931444.3.560_49.peg

2. Glycerone Phosphate Phosphohydrolase (Fostamatinib)
   O2 [extracellular space] + R788 (Fostamatinib) [extracellular space] -> CO2 [extracellular space] + H+ [cytosol] + phosphate [cytosol] + R406 [extracellular space]
   Genes: 931444.3.489.peg

3. Cytidine Deaminase (Gemcitabine)
   Gemcitabine + H2O + H+ -> 2,2-Difluorodeoxyuridine + Ammonium  (cytosol)
   Genes: 931444.3.2075.peg

4. 5-aminosalicylic acid acetylation
   Acetyl-CoA [cytosol] + Isoniazid [extracellular space] <-> N-Acetylisoniazid [extracellular space] + CoA [cytosol]
   Genes: 931444.3.560_49.peg

Genes: 931444.3.560_49.peg, 931444.3.489.peg, 931444.3.2075.peg

Subsystem: Drug metabolism